One subsystem of SRR9275181.asm1 (Gibbons-Lab/2021_microbiome_course_data), a genome-scale metabolic model of an organism or community that the file does not name: 5 reactions and 3 genes.
The model file names no subsystems; reactions are grouped by the subsystem or pathway that their identifiers have in BiGG, VMH, KEGG or MetaCyc, so a group may be only a fragment of its pathway.

1. Benzoate CoA ligase, EC 6.2.1.25
   ATP + Benzoate + CoA + 4 H+ => AMP + Benzoyl-CoA + Diphosphate  (cytosol)
   Genes: k141_128_87

2. Benzoylsuccinyl-CoA thiolase
   CoA + 4 H+ + O-Succinylbenzoyl-CoA <=> Benzoyl-CoA + Succinyl-CoA  (cytosol)

3. Succinyl:4-hydroxybenzoate CoA transferase
   4-Hydroxybenzoate + Succinyl-CoA <=> 4 hydroxybenoyl CoA + Succinate  (cytosol)

4. 4-hydroxybenzoate--coenzyme A ligase, EC 6.2.1.27
   4-Hydroxybenzoate + ATP + CoA => 4 hydroxybenoyl CoA + AMP + Diphosphate  (cytosol)
   Genes: k141_128_87

5. 2-[hydroxy(phenyl)methyl]-succinyl-CoA dehydrogenase
   (Hydroxymethylphenyl)succinyl-CoA + NAD+ <=> H+ + NADH + O-Succinylbenzoyl-CoA  (cytosol)
   Genes: k141_376_153 and k141_377_232

Genes: k141_128_87, k141_376_153, k141_377_232

Subsystem: Aromatic Compound degradation